MD3 (SystemsBioinformatics/pub-data): Glyoxylate Metabolism
Organism: an organism or community that the file does not name
3 reactions and 2 genes.

1. Glycerate kinase (GLYCK), EC 2.7.1.31
   ATP + (R)-Glycerate -> 3-Phospho-D-glycerate + ADP + H+  (cytosol)
   Genes: BP3332
   KEGG R01514; MetaNetX MNXR100328

2. Glycolate dehydrogenase (NAD) (GLYCLTDx), EC 1.1.1.26, 1.1.1.29, 1.1.1.79
   Glyoxylate + H+ + NADH -> Glycolate + NAD+  (cytosol)
   Genes: BP2304
   KEGG R00717; MetaNetX MNXR100331

3. Glycolate dehydrogenase (NADP) (GLYCLTDy), EC 1.1.1.79
   Glyoxylate + H+ + NADPH -> Glycolate + NADP+  (cytosol)
   Genes: BP2304
   KEGG R00465; MetaNetX MNXR100332

Genes: BP3332, BP2304